A KEGG organism pathway
Organism: Xanthomonas campestris pv. campestris B100 (Prokaryotes > Bacteria > other Gammaproteobacteria > Xanthomonas)
Projected from a reference pathway through KEGG orthologs, so not all of it need apply to this organism.

Reaction sequence 1:
Step 1: L-Glutamate => gamma-L-Glutamyl-L-cysteine. ATP + L-Glutamate + L-Cysteine <=> ADP + Orthophosphate + gamma-L-Glutamyl-L-cysteine (R00894, EC 6.3.2.2). Catalysed by glutamate---cysteine ligase: gshA (xcc-b100_0801).
Step 2: gamma-L-Glutamyl-L-cysteine => Glutathione. ATP + gamma-L-Glutamyl-L-cysteine + Glycine <=> ADP + Orthophosphate + Glutathione (R00497, EC 6.3.2.3). Catalysed by glutathione synthase: gshB (xcc-b100_1228).

Further reactions:
- NADPH + Glutathione disulfide => NADP+ + Glutathione. 2 Glutathione + NADP+ <=> Glutathione disulfide + NADPH + H+ (R00115, EC 1.8.1.7). Catalysed by glutathione reductase (NADPH): xcc-b100_1582.
- Glutathione => Glutathione disulfide. Hydrogen peroxide + 2 Glutathione <=> Glutathione disulfide + 2 H2O (R00274, EC 1.11.1.9). Catalysed by glutathione peroxidase: xcc-b100_2771, xcc-b100_2885, xcc-b100_4434.
- Glutathione => Cys-Gly + L-Glutamate. Glutathione + H2O <=> Cys-Gly + L-Glutamate (R00494, EC 3.4.19.13). Catalysed by gamma-glutamyltranspeptidase / glutathione hydrolase: ggt2 (xcc-b100_1784), ggt3 (xcc-b100_0875).
- Cys-Gly => Glycine + L-Cysteine. Cys-Gly + H2O <=> L-Cysteine + Glycine (R00899, EC 3.4.11.1). Catalysed by leucyl aminopeptidase: pepA2 (xcc-b100_4093), pepA1 (xcc-b100_3705).
- Glutathione + L-Amino acid => (5-L-Glutamyl)-L-amino acid + Cys-Gly. Glutathione + L-Amino acid <=> Cys-Gly + (5-L-Glutamyl)-L-amino acid (R01262, EC 2.3.2.2). Catalysed by gamma-glutamyltranspeptidase / glutathione hydrolase: ggt2, ggt3.
- RX + Glutathione => R-S-Glutathione. RX + Glutathione <=> Halide + R-S-Glutathione (R03522, EC 2.5.1.18). Catalysed by glutathione S-transferase: gst5 (xcc-b100_3425), gst3 (xcc-b100_1892), gst4 (xcc-b100_2880), gst1 (xcc-b100_1120), gst2 (xcc-b100_1845), xcc-b100_2867, xcc-b100_3530, gst6 (xcc-b100_3948).
- R-S-Glutathione => R-S-Cysteinylglycine + L-Glutamate. R-S-Glutathione + H2O <=> R-S-Cysteinylglycine + L-Glutamate (R03916, EC 2.3.2.2). Catalysed by gamma-glutamyltranspeptidase / glutathione hydrolase: ggt2, ggt3.
- R-S-Cysteinylglycine => S-Substituted L-cysteine + Glycine. R-S-Cysteinylglycine + H2O <=> S-Substituted L-cysteine + Glycine (R04951, EC 3.4.11.1). Catalysed by leucyl aminopeptidase: pepA2, pepA1.
- Glutathione => Glutathione disulfide. 2 Glutathione + ROOH <=> Glutathione disulfide + H2O + ROH (R12578, EC 1.11.1.27). Catalysed by glutaredoxin/glutathione-dependent peroxiredoxin: xcc-b100_3298.
- NADP+ => NADPH. Isocitrate + NADP+ <=> 2-Oxoglutarate + CO2 + NADPH + H+ (R00267, EC 1.1.1.42). Catalysed by isocitrate dehydrogenase: icd2 (xcc-b100_3965).
- NADP+ => NADPH. 6-Phospho-D-gluconate + NADP+ <=> D-Ribulose 5-phosphate + CO2 + NADPH + H+ (R01528, EC 1.1.1.44). Catalysed by 6-phosphogluconate dehydrogenase: gnd (xcc-b100_0757).
- NADP+ => NADPH. beta-D-Glucose 6-phosphate + NADP+ <=> D-Glucono-1,5-lactone 6-phosphate + NADPH + H+ (R02736, EC 1.1.1.363, 1.1.1.49). Catalysed by glucose-6-phosphate 1-dehydrogenase: zwf2 (xcc-b100_4185), zwf1 (xcc-b100_2042).
- Putrescine => Spermidine. S-Adenosylmethioninamine + Putrescine <=> 5'-Methylthioadenosine + Spermidine (R01920, EC 2.5.1.16). Catalysed by spermidine synthase: speE (xcc-b100_4056), xcc-b100_2712.
- Cadaverine => Aminopropylcadaverine. S-Adenosylmethioninamine + Cadaverine <=> 5'-Methylthioadenosine + Aminopropylcadaverine (R08359, EC 2.5.1.16). Catalysed by spermidine synthase: speE, xcc-b100_2712.

Compounds on the reference map, across all species:
NADPH; NADP+; Acetyl-CoA; L-Glutamate; Glycine; Glutathione; Ascorbate; L-Ornithine; L-Cysteine; Glutathione disulfide; Putrescine; L-Amino acid; Spermidine; gamma-L-Glutamyl-L-cysteine; Spermine; RX; Cys-Gly; Cadaverine; 5-Oxoproline; Trypanothione; R-S-Glutathione; Trypanothione disulfide; Bis-gamma-glutamylcystine; (5-L-Glutamyl)-L-amino acid; Dehydroascorbate; S-Substituted L-cysteine; S-Substituted N-acetyl-L-cysteine; R-S-Cysteinylglycine; Glutathionylspermidine; Glutathionylspermine; Bis(glutathionyl)spermine; Bis(glutathionyl)spermine disulfide; Aminopropylcadaverine; Glutathionylaminopropylcadaverine; Homotrypanothione; Homotrypanothione disulfide; Tryparedoxin; Tryparedoxin disulfide

Name of this pathway: Glutathione metabolism - Xanthomonas campestris pv. campestris B100
KEGG pathway xca00480
Class: Metabolism > Metabolism of other amino acids

Modules complete in this genome:
- Glutathione biosynthesis, glutamate => glutathione (M00118)

Related pathways:
- Arginine biosynthesis; Alanine, aspartate and glutamate metabolism; Cysteine and methionine metabolism; Taurine and hypotaurine metabolism; Cyanoamino acid metabolism
